Metabolic pathways - Pseudomonas aeruginosa PAO1-VE13 (part 5 of 10)
KEGG pathway paev01100
Organism: Pseudomonas aeruginosa PAO1-VE13 (Prokaryotes > Bacteria > other Gammaproteobacteria > Pseudomonas)
The steps and any description are KEGG's general ones. This genome's genes are matched to them by orthology.

[Lipoic acid biosynthesis, plants and bacteria, octanoyl-ACP => dihydrolipoyl-E2/H (module M00881, complete in this genome)]
3. From the substrate of step 1: Octanoyl-[acp] <=> [Glycine cleavage system H]-N6-octanoyl-L-lysine. Octanoyl-[acp] + Glycine cleavage system H <=> [Glycine cleavage system H]-N6-octanoyl-L-lysine + Acyl-carrier protein (R12428, EC 2.3.1.181). Catalysed by lipoyl(octanoyl) transferase: lipB.
4. [Glycine cleavage system H]-N6-octanoyl-L-lysine <=> Dihydrolipoylprotein. [Glycine cleavage system H]-N6-octanoyl-L-lysine + [Fe-S] cluster scaffold protein carrying a [4Fe-4S]2+ cluster + 2 S-Adenosyl-L-methionine + 2 Reduced [2Fe-2S] ferredoxin + 8 H+ <=> Dihydrolipoylprotein + [Fe-S] cluster scaffold protein + 2 Hydrogen sulfide + 4 Fe2+ + 2 L-Methionine + 2 5'-Deoxyadenosine + 2 Oxidized [2Fe-2S] ferredoxin (R12424, EC 2.8.1.8). Catalysed by lipoyl synthase: lipA.

[Hydroxyproline degradation, trans-4-hydroxy-L-proline => 2-oxoglutarate (module M00948, complete in this genome)]
1. Hydroxyproline <=> cis-4-Hydroxy-D-proline (R03296, EC 5.1.1.8). Catalysed by 4-hydroxyproline epimerase: N297_1308.
2. cis-4-Hydroxy-D-proline <=> 1-Pyrroline-4-hydroxy-2-carboxylate. cis-4-Hydroxy-D-proline + Acceptor <=> 1-Pyrroline-4-hydroxy-2-carboxylate + Reduced acceptor (R11428, EC 1.5.99.-). Catalysed by D-hydroxyproline dehydrogenase subunit beta: N297_1307; D-hydroxyproline dehydrogenase subunit alpha: N297_1304; D-hydroxyproline dehydrogenase subunit gamma: N297_1306.
3. 1-Pyrroline-4-hydroxy-2-carboxylate <=> 2,5-Dioxopentanoate. 1-Pyrroline-4-hydroxy-2-carboxylate + H2O <=> 2,5-Dioxopentanoate + Ammonia (R02280, EC 3.5.4.22). Catalysed by 1-pyrroline-4-hydroxy-2-carboxylate deaminase: N297_1293.
4. 2,5-Dioxopentanoate <=> 2-Oxoglutarate. 2,5-Dioxopentanoate + NADP+ + H2O <=> 2-Oxoglutarate + NADPH + H+ (R00264, EC 1.2.1.26, 1.2.1.3). Catalysed by aldehyde dehydrogenase (NAD+): N297_5069; 2,5-dioxopentanoate dehydrogenase: N297_1292, N297_2290.

[Guanine ribonucleotide degradation, GMP => Urate (module M00959, complete in this genome)]
1. GMP <=> Guanosine. GMP + H2O <=> Guanosine + Orthophosphate (R01227, EC 3.1.3.5, 3.1.3.-). Catalysed by 5'/3'-nucleotidase: surE; GMP/IMP 5'-nucleotidase: N297_5354.
2. Guanosine <=> Guanine. Guanosine + Orthophosphate <=> Guanine + alpha-D-Ribose 1-phosphate (R02147, EC 2.4.2.1). Catalysed by purine-nucleoside/S-methyl-5'-thioadenosine phosphorylase / adenosine deaminase: N297_1510, N297_4692; purine/pyrimidine-nucleoside phosphorylase: N297_1618.
3. Guanine <=> Xanthine. Guanine + H2O <=> Xanthine + Ammonia (R01676, EC 3.5.4.3). Catalysed by guanine deaminase: guaD (N297_140), guaD (N297_1563), N297_2570.
4. Xanthine <=> Urate. Reaction R02103 (N297_1995, N297_1994, xdhA, xdhB, N297_1993), as in step 7 of module M00958.

[UDP-MurNAc biosynthesis, anhMurNAc => UDP-MurNAc (module M00996, complete in this genome)]
1. 1,6-Anhydro-N-acetyl-beta-muramate <=> N-Acetylmuramic acid 6-phosphate. ATP + 1,6-Anhydro-N-acetyl-beta-muramate + H2O <=> ADP + N-Acetylmuramic acid 6-phosphate (R12755, EC 2.7.1.170). Catalysed by anhydro-N-acetylmuramic acid kinase: anmK (N297_680).
2. N-Acetylmuramic acid 6-phosphate <=> N-Acetylmuramate. N-Acetylmuramic acid 6-phosphate + H2O <=> N-Acetylmuramate + Orthophosphate (R11785, EC 3.1.3.105). Catalysed by N-acetyl-D-muramate 6-phosphate phosphatase: gph (N297_3283).
3. N-Acetylmuramate <=> N-Acetylmuramic acid alpha-1-phosphate. N-Acetylmuramate + ATP <=> N-Acetylmuramic acid alpha-1-phosphate + ADP (R11024, EC 2.7.1.221). Catalysed by N-acetylmuramate 1-kinase: N297_611.
4. N-Acetylmuramic acid alpha-1-phosphate <=> UDP-N-acetylmuramate. N-Acetylmuramic acid alpha-1-phosphate + UTP <=> UDP-N-acetylmuramate + Diphosphate (R11025, EC 2.7.7.99). Catalysed by N-acetyl-alpha-D-muramate 1-phosphate uridylyltransferase: N297_612.

[Serine biosynthesis, glycerate-3P => serine (module M00020, complete in this genome)]
1. 3-Phospho-D-glycerate <=> 3-Phosphonooxypyruvate. 3-Phospho-D-glycerate + NAD+ <=> 3-Phosphonooxypyruvate + NADH + H+ (R01513, EC 1.1.1.95). Catalysed by D-3-phosphoglycerate dehydrogenase / 2-oxoglutarate reductase: N297_324.
2. 3-Phosphonooxypyruvate <=> O-Phospho-L-serine. O-Phospho-L-serine + 2-Oxoglutarate <=> 3-Phosphonooxypyruvate + L-Glutamate (R04173, EC 2.6.1.52). Catalysed by phosphoserine aminotransferase: serC.
3. O-Phospho-L-serine <=> L-Serine. O-Phospho-L-serine + H2O <=> L-Serine + Orthophosphate (R00582, EC 3.1.3.3). Catalysed by phosphoserine phosphatase: serB (N297_5132); phosphoserine / homoserine phosphotransferase: thrH.

[Phenylalanine biosynthesis, chorismate => phenylpyruvate => phenylalanine (module M00024, complete in this genome)]
1. Chorismate <=> Prephenate (R01715, EC 5.4.99.5). Catalysed by chorismate mutase: N297_5363; chorismate mutase / prephenate dehydratase: pheA (N297_3277).
2. Prephenate <=> Phenylpyruvate. Prephenate <=> Phenylpyruvate + H2O + CO2 (R01373, EC 4.2.1.51, 4.2.1.91). Catalysed by cyclohexadienyl dehydratase: pheC (N297_3598); chorismate mutase / prephenate dehydratase: pheA.
3. Phenylpyruvate <=> L-Phenylalanine. L-Phenylalanine + 2-Oxoglutarate <=> Phenylpyruvate + L-Glutamate (R00694, EC 2.6.1.1, 2.6.1.57, 2.6.1.9). Catalysed by aspartate aminotransferase: N297_898; histidinol-phosphate aminotransferase: N297_2603, hisC; aromatic-amino-acid transaminase: N297_3252.

[Tyrosine biosynthesis, chorismate => arogenate => tyrosine (module M00040, complete in this genome)]
1. Chorismate <=> Prephenate. Reaction R01715 (N297_5363, pheA), as in step 1 of module M00024.
2. Prephenate <=> L-Arogenate. Oxaloacetate + L-Arogenate <=> L-Aspartate + Prephenate (R01731, EC 2.6.1.57). Catalysed by aromatic-amino-acid transaminase: N297_3252.
3. L-Arogenate <=> L-Tyrosine. L-Arogenate + NAD+ <=> L-Tyrosine + CO2 + NADH + H+ (R00732, EC 1.3.1.43). Catalysed by cyclohexadieny/prephenate dehydrogenase / 3-phosphoshikimate 1-carboxyvinyltransferase: aroA.

[Proline biosynthesis, glutamate => proline (module M00015, complete in this genome)]
1. L-Glutamate <=> L-Glutamyl 5-phosphate. ATP + L-Glutamate <=> ADP + L-Glutamyl 5-phosphate (R00239, EC 2.7.2.11). Catalysed by glutamate 5-kinase: proB (N297_4715).
2. L-Glutamyl 5-phosphate <=> L-Glutamate 5-semialdehyde. L-Glutamate 5-semialdehyde + Orthophosphate + NADP+ <=> L-Glutamyl 5-phosphate + NADPH + H+ (R03313, EC 1.2.1.41). Catalysed by glutamate-5-semialdehyde dehydrogenase: proA (N297_4136).
3. L-Glutamate 5-semialdehyde <=> (S)-1-Pyrroline-5-carboxylate. L-Glutamate 5-semialdehyde <=> (S)-1-Pyrroline-5-carboxylate + H2O (R03314). Non-enzymatic.
4. (S)-1-Pyrroline-5-carboxylate <=> L-Proline. L-Proline + NADP+ <=> (S)-1-Pyrroline-5-carboxylate + NADPH + H+ (R01251, EC 1.5.1.2). Catalysed by pyrroline-5-carboxylate reductase: proC (N297_404).

[UDP-Glc biosynthesis, Glc => UDP-Glc (module M00549, complete in this genome)]
1. alpha-D-Glucose <=> alpha-D-Glucose 6-phosphate. ATP + alpha-D-Glucose <=> ADP + alpha-D-Glucose 6-phosphate (R01786, EC 2.7.1.2). Catalysed by glucokinase: glk (N297_3304).
2. alpha-D-Glucose 6-phosphate <=> D-Glucose 1-phosphate. D-Glucose 1-phosphate <=> alpha-D-Glucose 6-phosphate (R00959, EC 5.4.2.2). Catalysed by phosphomannomutase / phosphoglucomutase: algC (N297_5502).
3. D-Glucose 1-phosphate <=> UDP-glucose. UTP + D-Glucose 1-phosphate <=> Diphosphate + UDP-glucose (R00289, EC 2.7.7.9). Catalysed by UTP--glucose-1-phosphate uridylyltransferase: galU (N297_2087).

[Betaine biosynthesis, choline => betaine (module M00555, complete in this genome)]
1. Choline <=> Betaine aldehyde. Choline + Acceptor <=> Betaine aldehyde + Reduced acceptor (R01025, EC 1.1.99.1). Catalysed by choline dehydrogenase: betA (N297_5557).
2. Betaine aldehyde <=> Betaine. Betaine aldehyde + NAD+ + H2O <=> Betaine + NADH + 2 H+ (R02565, EC 1.2.1.8). Catalysed by betaine-aldehyde dehydrogenase: betB (N297_5558). Alternatively: Betaine aldehyde + NADP+ + H2O <=> Betaine + NADPH + 2 H+ (R02566, EC 1.2.1.8). Catalysed by betaine-aldehyde dehydrogenase: betB.

[Assimilatory nitrate reduction, nitrate => ammonia (module M00531, complete in this genome)]
1. Nitrate <=> Nitrite. Reaction R00798 (N297_4001, narH, N297_1827, narI, napA, napB), as in step 1 of module M00529.
2. Nitrite <=> Ammonia. Ammonia + 3 NAD+ + 2 H2O <=> Nitrite + 3 NADH + 3 H+ (R00787, EC 1.7.1.4). Catalysed by nitrite reductase [NAD(P)H] small subunit: nirD (N297_1828); nitrite reductase [NAD(P)H] large subunit: nirB (N297_1829). Alternatively: Ammonia + 3 NADP+ + 2 H2O <=> Nitrite + 3 NADPH + 3 H+ (R00789, EC 1.7.1.4). Catalysed by nitrite reductase [NAD(P)H] small subunit: nirD; nitrite reductase [NAD(P)H] large subunit: nirB.

[Phosphatidylethanolamine (PE) biosynthesis, PA => PS => PE (module M00093, complete in this genome)]
1. Phosphatidate <=> CDP-diacylglycerol. CTP + Phosphatidate <=> Diphosphate + CDP-diacylglycerol (R01799, EC 2.7.7.41). Catalysed by phosphatidate cytidylyltransferase: N297_2608, N297_3775.
2. CDP-diacylglycerol <=> Phosphatidylserine. CDP-diacylglycerol + L-Serine <=> CMP + Phosphatidylserine (R01800, EC 2.7.8.8). Catalysed by CDP-diacylglycerol---serine O-phosphatidyltransferase: pssA (N297_4856).
3. Phosphatidylserine <=> Phosphatidylethanolamine. Phosphatidylserine <=> Phosphatidylethanolamine + CO2 (R02055, EC 4.1.1.65). Catalysed by phosphatidylserine decarboxylase: psd (N297_5129).

[Arginine biosynthesis, ornithine => arginine (module M00844, complete in this genome)]
1. Carbamoyl phosphate + L-Ornithine <=> L-Citrulline. Carbamoyl phosphate + L-Ornithine <=> Orthophosphate + L-Citrulline (R01398, EC 2.1.3.3). Catalysed by ornithine carbamoyltransferase: argF (N297_3660), argF (N297_5349).
2. L-Citrulline + L-Aspartate <=> N-(L-Arginino)succinate. ATP + L-Citrulline + L-Aspartate <=> AMP + Diphosphate + N-(L-Arginino)succinate (R01954, EC 6.3.4.5). Catalysed by argininosuccinate synthase: argG (N297_3648).
3. N-(L-Arginino)succinate <=> L-Arginine + Fumarate. N-(L-Arginino)succinate <=> Fumarate + L-Arginine (R01086, EC 4.3.2.1). Catalysed by argininosuccinate lyase: argH (N297_5443).

[D-Arginine racemization, D-arginine => L-arginine (module M00947, complete in this genome)]
1. D-Arginine <=> 5-Guanidino-2-oxopentanoate. D-Arginine + Acceptor + H2O <=> 5-Guanidino-2-oxopentanoate + Ammonia + Reduced acceptor (R11018, EC 1.4.99.6). Catalysed by D-arginine dehydrogenase: N297_3989.
2. 5-Guanidino-2-oxopentanoate <=> L-Arginine. 5-Guanidino-2-oxopentanoate + NADH + H+ + Ammonia <=> L-Arginine + NAD+ + H2O (R11031, EC 1.4.1.25). Catalysed by L-arginine dehydrogenase: N297_3988. Alternatively: 5-Guanidino-2-oxopentanoate + NADPH + H+ + Ammonia <=> L-Arginine + NADP+ + H2O (R11032, EC 1.4.1.25). Catalysed by L-arginine dehydrogenase: N297_3988.

[GDP-Man biosynthesis, Fru-6P => GDP-Man (module M01000, complete in this genome)]
1. D-Fructose 6-phosphate <=> D-Mannose 6-phosphate. D-Mannose 6-phosphate <=> D-Fructose 6-phosphate (R00772, EC 5.3.1.8). Catalysed by mannose-1-phosphate guanylyltransferase / mannose-6-phosphate isomerase: N297_2304, N297_3674, N297_5640.
2. D-Mannose 6-phosphate <=> D-Mannose 1-phosphate (R01818, EC 5.4.2.8). Catalysed by phosphomannomutase / phosphoglucomutase: algC.
3. D-Mannose 1-phosphate <=> GDP-mannose. GTP + D-Mannose 1-phosphate <=> Diphosphate + GDP-mannose (R00885, EC 2.7.7.13). Catalysed by mannose-1-phosphate guanylyltransferase / mannose-6-phosphate isomerase: N297_2304, N297_3674, N297_5640.

[GDP-D-Rha biosynthesis, GDP-Man => GDP-D-Rha (module M01018, complete in this genome)]
1. GDP-mannose <=> GDP-4-dehydro-6-deoxy-D-mannose. GDP-mannose <=> GDP-4-dehydro-6-deoxy-D-mannose + H2O (R00888, EC 4.2.1.47). Catalysed by GDPmannose 4,6-dehydratase: gmd (N297_5641).
2. GDP-4-dehydro-6-deoxy-D-mannose <=> GDP-6-deoxy-D-mannose. GDP-6-deoxy-D-mannose + NAD+ <=> GDP-4-dehydro-6-deoxy-D-mannose + NADH + H+ (R03397, EC 1.1.1.281). Catalysed by GDP-4-dehydro-6-deoxy-D-mannose reductase: N297_5642. Alternatively: GDP-6-deoxy-D-mannose + NADP+ <=> GDP-4-dehydro-6-deoxy-D-mannose + NADPH + H+ (R03399, EC 1.1.1.281). Catalysed by GDP-4-dehydro-6-deoxy-D-mannose reductase: N297_5642.

[Cysteine biosynthesis, serine => cysteine (module M00021, complete in this genome)]
1. L-Serine <=> O-Acetyl-L-serine. L-Serine + Acetyl-CoA <=> O-Acetyl-L-serine + CoA (R00586, EC 2.3.1.30). Catalysed by serine O-acetyltransferase: N297_2170, cysE (N297_3941).
2. O-Acetyl-L-serine + Hydrogen sulfide <=> L-Cysteine. O-Acetyl-L-serine + Hydrogen sulfide <=> L-Cysteine + Acetate (R00897, EC 2.5.1.47). Catalysed by cysteine synthase: N297_1098, N297_2169.

[GABA biosynthesis, eukaryotes, putrescine => GABA (module M00135, complete in this genome)]
1. Putrescine <=> N-Acetylputrescine. Reaction R01156. No gene is listed for this step.
2. N-Acetylputrescine <=> N4-Acetylaminobutanal. N-Acetylputrescine + H2O + Oxygen <=> N4-Acetylaminobutanal + Ammonia + Hydrogen peroxide (R04025, EC 1.4.3.4). Catalysed by monoamine oxidase: N297_432.
3. N4-Acetylaminobutanal <=> 4-Acetamidobutanoate. N4-Acetylaminobutanal + NAD+ + H2O <=> 4-Acetamidobutanoate + NADH + H+ (R05050, EC 1.2.1.3). Catalysed by aldehyde dehydrogenase (NAD+): N297_5069.
4. 4-Acetamidobutanoate <=> 4-Aminobutanoate. Reaction R01987. No gene is listed for this step.

[Cysteine biosynthesis, homocysteine + serine => cysteine (module M00338, complete in this genome)]
1. L-Serine + L-Homocysteine <=> L-Cystathionine. L-Serine + L-Homocysteine <=> L-Cystathionine + H2O (R01290, EC 4.2.1.22). Catalysed by cystathionine beta-synthase: N297_410.
2. L-Cystathionine <=> L-Cysteine. L-Cystathionine + H2O <=> L-Cysteine + Ammonia + 2-Oxobutanoate (R01001, EC 4.4.1.1). Catalysed by cystathionine gamma-lyase: metC (N297_411).

[Glutathione biosynthesis, glutamate => glutathione (module M00118, complete in this genome)]
1. L-Glutamate <=> gamma-L-Glutamyl-L-cysteine. ATP + L-Glutamate + L-Cysteine <=> ADP + Orthophosphate + gamma-L-Glutamyl-L-cysteine (R00894, EC 6.3.2.2). Catalysed by glutamate---cysteine ligase: gshA (N297_5381); glutamate---cysteine ligase / carboxylate-amine ligase: N297_2253.
2. gamma-L-Glutamyl-L-cysteine <=> Glutathione. ATP + gamma-L-Glutamyl-L-cysteine + Glycine <=> ADP + Orthophosphate + Glutathione (R00497, EC 6.3.2.3). Catalysed by glutathione synthase: gshB (N297_418).

[Anthranilate degradation, anthranilate => catechol (module M00637, complete in this genome)]
1. Anthranilate <=> Catechol. Anthranilate + Oxygen + NADH + H+ <=> Catechol + Ammonia + CO2 + NAD+ (R00823, EC 1.14.12.1). Catalysed by anthranilate 1,2-dioxygenase (deaminating, decarboxylating) large subunit: antA (N297_2583); anthranilate 1,2-dioxygenase (deaminating, decarboxylating) small subunit: antB (N297_2584); anthranilate 1,2-dioxygenase reductase component: N297_2585. Alternatively: Anthranilate + Oxygen + NADPH + H+ <=> Catechol + Ammonia + CO2 + NADP+ (R00825, EC 1.14.12.1). Catalysed by anthranilate 1,2-dioxygenase (deaminating, decarboxylating) large subunit: antA; anthranilate 1,2-dioxygenase (deaminating, decarboxylating) small subunit: antB; anthranilate 1,2-dioxygenase reductase component: N297_2585.

[Phosphate acetyltransferase-acetate kinase pathway, acetyl-CoA => acetate (module M00579, complete in this genome)]
1. Acetyl-CoA <=> Acetyl phosphate. Acetyl-CoA + Orthophosphate <=> CoA + Acetyl phosphate (R00230, EC 2.3.1.8). Catalysed by phosphate acetyltransferase: pta (N297_862).
2. Acetyl phosphate <=> Acetate. ATP + Acetate <=> ADP + Acetyl phosphate (R00315, EC 2.7.2.1). Catalysed by acetate kinase: ackA (N297_863).

[Proline degradation, proline => glutamate (module M00970, complete in this genome)]
1. L-Proline <=> (S)-1-Pyrroline-5-carboxylate. L-Proline + Quinone <=> (S)-1-Pyrroline-5-carboxylate + Hydroquinone (R01253, EC 1.5.5.2). Catalysed by RHH-type transcriptional regulator, proline utilization regulon repressor / proline dehydrogenase / delta 1-pyrroline-5-carboxylate dehydrogenase: N297_808.
2. (S)-1-Pyrroline-5-carboxylate <=> L-Glutamate 5-semialdehyde. L-Glutamate 5-semialdehyde <=> (S)-1-Pyrroline-5-carboxylate + H2O (R03314). Non-enzymatic.
3. L-Glutamate 5-semialdehyde <=> L-Glutamate. L-Glutamate 5-semialdehyde + NADP+ + H2O <=> L-Glutamate + NADPH + H+ (R13148, EC 1.2.1.88). Catalysed by RHH-type transcriptional regulator, proline utilization regulon repressor / proline dehydrogenase / delta 1-pyrroline-5-carboxylate dehydrogenase: N297_808.

[UDP-D-FucNAc biosynthesis, UDP-GlcNAc => UDP-D-FucNAc (module M01032, complete in this genome)]
1. UDP-N-acetyl-alpha-D-glucosamine <=> UDP-2-acetamido-4-dehydro-2,6-dideoxyglucose. UDP-N-acetyl-alpha-D-glucosamine <=> UDP-2-acetamido-4-dehydro-2,6-dideoxyglucose + H2O (R10266, EC 4.2.1.135). Catalysed by UDP-N-acetylglucosamine 4,6-dehydratase: N297_3255.
2. UDP-2-acetamido-4-dehydro-2,6-dideoxyglucose <=> UDP-2-acetamido-2,6-dideoxy-alpha-D-galactose (R12555). Catalysed by UDP-4-keto-D-FucNAc 4-reductase: N297_3258.

[Cobalamin biosynthesis, anaerobic, uroporphyrinogen III => sirohydrochlorin => cobyrinate a,c-diamide (module M00924, partly present)]
1. Uroporphyrinogen III <=> Precorrin 2. Reaction R03194 (cobA, N297_5438), as in step 6 of module M00846.
2. Precorrin 2 <=> Sirohydrochlorin. Reaction R03947 (cobA), as in step 7 of module M00846.
3. Sirohydrochlorin <=> Cobalt-sirohydrochlorin. Reaction R05807. No gene is listed for this step.
4. Cobalt-sirohydrochlorin <=> Cobalt-factor III. Cobalt-sirohydrochlorin + S-Adenosyl-L-methionine <=> Cobalt-factor III + S-Adenosyl-L-homocysteine (R05808, EC 2.1.1.151). Catalysed by precorrin-2/cobalt-factor-2 C20-methyltransferase: cobI (N297_3007).
5. Cobalt-factor III <=> Cobalt-precorrin 4. S-Adenosyl-L-methionine + Cobalt-factor III + Reduced acceptor <=> S-Adenosyl-L-homocysteine + Cobalt-precorrin 4 + Acceptor (R11580, EC 2.1.1.272). Catalysed by cobalt-precorrin 5A hydrolase / cobalt-factor III methyltransferase / precorrin-3B C17-methyltransferase: cobJ (N297_3006).
6. Cobalt-precorrin 4 <=> Cobalt-precorrin 5A. Cobalt-precorrin 4 + S-Adenosyl-L-methionine <=> Cobalt-precorrin 5A + S-Adenosyl-L-homocysteine (R05810, EC 2.1.1.271). Catalysed by precorrin-4/cobalt-precorrin-4 C11-methyltransferase: cobM (N297_3053).
7. Cobalt-precorrin 5A <=> Cobalt-precorrin 5B. Cobalt-precorrin 5A + H2O <=> Cobalt-precorrin 5B + Acetaldehyde (R07772, EC 3.7.1.12). Catalysed by cobalt-precorrin 5A hydrolase: N297_3052; cobalt-precorrin 5A hydrolase / cobalt-factor III methyltransferase / precorrin-3B C17-methyltransferase: cobJ.
8. Cobalt-precorrin 5B <=> Cobalt-precorrin 6. Cobalt-precorrin 5B + S-Adenosyl-L-methionine <=> Cobalt-precorrin 6 + S-Adenosyl-L-homocysteine (R07773, EC 2.1.1.195). Catalysed by cobalt-precorrin-5B (C1)-methyltransferase: cbiD (N297_3011).
9. Cobalt-precorrin 6 <=> Cobalt-dihydro-precorrin 6. Cobalt-precorrin 6 + NADH + H+ <=> Cobalt-dihydro-precorrin 6 + NAD+ (R05812, EC 1.3.1.106). Catalysed by precorrin-6A/cobalt-precorrin-6A reductase: N297_3012.
10. Cobalt-dihydro-precorrin 6 <=> Cobalt-precorrin 7. Cobalt-dihydro-precorrin 6 + S-Adenosyl-L-methionine <=> Cobalt-precorrin 7 + S-Adenosyl-L-homocysteine + CO2 (R07774, EC 2.1.1.196). Catalysed by precorrin-6B C5,15-methyltransferase / cobalt-precorrin-6B C5,C15-methyltransferase: cbiT (N297_3010).
11. Cobalt-precorrin 7 <=> Cobalt-precorrin 8. Cobalt-precorrin 7 + S-Adenosyl-L-methionine <=> Cobalt-precorrin 8 + S-Adenosyl-L-homocysteine (R07775, EC 2.1.1.289). Catalysed by precorrin-6B C5,15-methyltransferase / cobalt-precorrin-6B C5,C15-methyltransferase: cbiT.
12. Cobalt-precorrin 8 <=> Cobyrinate (R05814, EC 5.4.99.60). Catalysed by precorrin-8X/cobalt-precorrin-8 methylmutase: N297_3008.
13. Cobyrinate <=> Cob(II)yrinate a,c diamide. Cobyrinate + 2 L-Glutamine + 2 ATP + 2 H2O <=> Cob(II)yrinate a,c diamide + 2 L-Glutamate + 2 ADP + 2 Orthophosphate (R05815, EC 6.3.5.11). Catalysed by cobyrinic acid a,c-diamide synthase: cobB (N297_1313).

[Pentose phosphate pathway (Pentose phosphate cycle) (module M00004, partly present)]
1. beta-D-Glucose 6-phosphate <=> D-Glucono-1,5-lactone 6-phosphate. Reaction R02736 (zwf), as in step 1 of module M00008. Alternatively: beta-D-Glucose 6-phosphate + NAD+ <=> D-Glucono-1,5-lactone 6-phosphate + NADH + H+ (R10907, EC 1.1.1.363). Catalysed by glucose-6-phosphate 1-dehydrogenase: zwf.
2. D-Glucono-1,5-lactone 6-phosphate <=> 6-Phospho-D-gluconate. Reaction R02035 (pgl, N297_4336), as in step 2 of module M00008.
3. 6-Phospho-D-gluconate <=> D-Ribulose 5-phosphate. Reaction R01528 or R10221. No gene is listed for this step.
4. D-Ribulose 5-phosphate <=> D-Xylulose 5-phosphate. Reaction R01529 (rpe), as in step 4 of module M00007.
5. From the product of step 3: D-Ribulose 5-phosphate <=> D-Ribose 5-phosphate. Reaction R01056 (rpiA), as in step 5 of module M00007.
6. D-Ribose 5-phosphate + D-Xylulose 5-phosphate <=> Sedoheptulose 7-phosphate + D-Glyceraldehyde 3-phosphate. Reaction R01641 (tkt), as in step 3 of module M00007.
7. Sedoheptulose 7-phosphate + D-Glyceraldehyde 3-phosphate <=> D-Erythrose 4-phosphate + D-Fructose 6-phosphate. Reaction R08575 (tal), as in step 2 of module M00007.
8. D-Erythrose 4-phosphate + D-Xylulose 5-phosphate <=> D-Fructose 6-phosphate + D-Glyceraldehyde 3-phosphate. Reaction R01067 (tkt), as in step 1 of module M00007.
9. D-Fructose 6-phosphate <=> alpha-D-Glucose 6-phosphate. alpha-D-Glucose 6-phosphate <=> D-Fructose 6-phosphate (R13199, EC 5.3.1.9). Catalysed by glucose-6-phosphate isomerase: N297_4896.
10. alpha-D-Glucose 6-phosphate <=> beta-D-Glucose 6-phosphate (R02739, EC 5.1.3.15, 5.3.1.9). Catalysed by glucose-6-phosphate 1-epimerase: N297_5608; glucose-6-phosphate isomerase: N297_4896.

[Cobalamin biosynthesis, aerobic, uroporphyrinogen III => precorrin 2 => cobyrinate a,c-diamide (module M00925, partly present)]
1. Uroporphyrinogen III <=> Precorrin 2. Reaction R03194 (cobA, N297_5438), as in step 6 of module M00846.
2. Precorrin 2 <=> Precorrin 3A. S-Adenosyl-L-methionine + Precorrin 2 <=> S-Adenosyl-L-homocysteine + Precorrin 3A + H+ (R03948, EC 2.1.1.130). Catalysed by precorrin-2/cobalt-factor-2 C20-methyltransferase: cobI.
3. Precorrin 3A <=> Precorrin 3B. Precorrin 3A + Oxygen + NADH + H+ <=> Precorrin 3B + NAD+ + H2O (R05217, EC 1.14.13.83). Catalysed by precorrin-3B synthase: cobG (N297_3009).
4. Precorrin 3B <=> Precorrin 4. S-Adenosyl-L-methionine + Precorrin 3B <=> S-Adenosyl-L-homocysteine + Precorrin 4 (R05180, EC 2.1.1.131). Catalysed by cobalt-precorrin 5A hydrolase / cobalt-factor III methyltransferase / precorrin-3B C17-methyltransferase: cobJ.
5. Precorrin 4 <=> Precorrin 5. S-Adenosyl-L-methionine + Precorrin 4 <=> S-Adenosyl-L-homocysteine + Precorrin 5 (R05181, EC 2.1.1.133). Catalysed by precorrin-4/cobalt-precorrin-4 C11-methyltransferase: cobM.
6. Precorrin 5 <=> Precorrin 6X. Reaction R05219. No gene is listed for this step.
7. Precorrin 6X <=> Precorrin 6Y. Precorrin 6Y + NADP+ <=> Precorrin 6X + NADPH + H+ (R05150, EC 1.3.1.54). Catalysed by precorrin-6A/cobalt-precorrin-6A reductase: N297_3012.
8. Precorrin 6Y <=> Precorrin 8X. 2 S-Adenosyl-L-methionine + Precorrin 6Y <=> 2 S-Adenosyl-L-homocysteine + Precorrin 8X + CO2 (R05149, EC 2.1.1.132). Catalysed by precorrin-6B C5,15-methyltransferase / cobalt-precorrin-6B C5,C15-methyltransferase: cbiT.
9. Precorrin 8X <=> Hydrogenobyrinate (R05177, EC 5.4.99.61). Catalysed by precorrin-8X/cobalt-precorrin-8 methylmutase: N297_3008.
10. Hydrogenobyrinate <=> Hydrogenobyrinate a,c diamide. Hydrogenobyrinate + 2 L-Glutamine + 2 ATP + 2 H2O <=> Hydrogenobyrinate a,c diamide + 2 Orthophosphate + 2 L-Glutamate + 2 ADP (R05224, EC 6.3.5.9). Catalysed by cobyrinic acid a,c-diamide synthase: cobB.
11. Hydrogenobyrinate a,c diamide <=> Cob(II)yrinate a,c diamide. Hydrogenobyrinate a,c diamide + Cobalt ion + ATP + H2O <=> Cob(II)yrinate a,c diamide + Orthophosphate + ADP + H+ (R05227, EC 6.6.1.2). Catalysed by cobaltochelatase CobN: N297_1985, cobN (N297_3048).

[KDO2-lipid A biosynthesis, Raetz pathway, LpxL-LpxM type (module M00060, partly present)]
1. UDP-N-acetyl-alpha-D-glucosamine <=> UDP-3-O-(3-hydroxytetradecanoyl)-N-acetylglucosamine. (3R)-3-Hydroxytetradecanoyl-[acyl-carrier protein] + UDP-N-acetyl-alpha-D-glucosamine <=> Acyl-carrier protein + UDP-3-O-(3-hydroxytetradecanoyl)-N-acetylglucosamine (R04567, EC 2.3.1.129). Catalysed by UDP-N-acetylglucosamine acyltransferase: lpxA (N297_3768).
2. UDP-3-O-(3-hydroxytetradecanoyl)-N-acetylglucosamine <=> UDP-3-O-(3-hydroxytetradecanoyl)-D-glucosamine. UDP-3-O-(3-hydroxytetradecanoyl)-N-acetylglucosamine + H2O <=> UDP-3-O-(3-hydroxytetradecanoyl)-D-glucosamine + Acetate (R04587, EC 3.5.1.108). Catalysed by UDP-3-O-[3-hydroxymyristoyl] N-acetylglucosamine deacetylase: lpxC (N297_4551).
3. UDP-3-O-(3-hydroxytetradecanoyl)-D-glucosamine <=> UDP-2,3-bis(3-hydroxytetradecanoyl)glucosamine. UDP-3-O-(3-hydroxytetradecanoyl)-D-glucosamine + (3R)-3-Hydroxytetradecanoyl-[acyl-carrier protein] <=> UDP-2,3-bis(3-hydroxytetradecanoyl)glucosamine + Acyl-carrier protein (R04550, EC 2.3.1.191). Catalysed by UDP-3-O-[3-hydroxymyristoyl] glucosamine N-acyltransferase: lpxD (N297_3770).
4. UDP-2,3-bis(3-hydroxytetradecanoyl)glucosamine <=> Lipid X. UDP-2,3-bis(3-hydroxytetradecanoyl)glucosamine + H2O <=> UMP + Lipid X (R04549, EC 3.6.1.54). Catalysed by UDP-2,3-diacylglucosamine hydrolase: lpxH (N297_1840).
5. UDP-2,3-bis(3-hydroxytetradecanoyl)glucosamine + Lipid X <=> Lipid A disaccharide. UDP-2,3-bis(3-hydroxytetradecanoyl)glucosamine + Lipid X <=> UDP + Lipid A disaccharide (R04606, EC 2.4.1.182). Catalysed by lipid-A-disaccharide synthase: lpxB (N297_3767).
6. Lipid A disaccharide <=> 2,3,2'3'-Tetrakis(3-hydroxytetradecanoyl)-D-glucosaminyl-1,6-beta-D-glucosamine 1,4'-bisphosphate. ATP + Lipid A disaccharide <=> ADP + 2,3,2'3'-Tetrakis(3-hydroxytetradecanoyl)-D-glucosaminyl-1,6-beta-D-glucosamine 1,4'-bisphosphate (R04657, EC 2.7.1.130). Catalysed by tetraacyldisaccharide 4'-kinase: lpxK (N297_3086).
7. 2,3,2'3'-Tetrakis(3-hydroxytetradecanoyl)-D-glucosaminyl-1,6-beta-D-glucosamine 1,4'-bisphosphate <=> 3-Deoxy-D-manno-octulosonyl-lipid IV(A). 2,3,2'3'-Tetrakis(3-hydroxytetradecanoyl)-D-glucosaminyl-1,6-beta-D-glucosamine 1,4'-bisphosphate + CMP-3-deoxy-D-manno-octulosonate <=> 3-Deoxy-D-manno-octulosonyl-lipid IV(A) + CMP (R04658, EC 2.4.99.12). Catalysed by 3-deoxy-D-manno-octulosonic-acid transferase: N297_5161.
8. 3-Deoxy-D-manno-octulosonyl-lipid IV(A) <=> KDO2-lipid IVA. 3-Deoxy-D-manno-octulosonyl-lipid IV(A) + CMP-3-deoxy-D-manno-octulosonate <=> KDO2-lipid IVA + CMP (R05074, EC 2.4.99.13). Catalysed by 3-deoxy-D-manno-octulosonic-acid transferase: N297_5161.
9. KDO2-lipid IVA <=> Lauroyl-KDO2-lipid IV(A). Dodecanoyl-[acyl-carrier protein] + KDO2-lipid IVA <=> Lauroyl-KDO2-lipid IV(A) + Acyl-carrier protein (R05146, EC 2.3.1.241). Catalysed by Kdo2-lipid IVA lauroyltransferase/acyltransferase: N297_11, htrB (N297_3354).
10. Lauroyl-KDO2-lipid IV(A) <=> KDO2-lipid A. Reaction R05075. No gene is listed for this step.

[Reductive citrate cycle (Arnon-Buchanan cycle) (module M00173, partly present)]
1. Acetyl-CoA <=> Pyruvate. Reaction R01196 or R10866. No gene is listed for this step.
2. Pyruvate <=> Phosphoenolpyruvate. ATP + Pyruvate + H2O <=> AMP + Phosphoenolpyruvate + Orthophosphate (R00199, EC 2.7.9.2). Catalysed by pyruvate, water dikinase: ppsA (N297_1818).
3. Phosphoenolpyruvate <=> Oxaloacetate. Orthophosphate + Oxaloacetate <=> H2O + Phosphoenolpyruvate + CO2 (R00345, EC 4.1.1.31). Catalysed by phosphoenolpyruvate carboxylase: N297_3811.
Alternative to steps 2-3: Pyruvate <=> Oxaloacetate. ATP + Pyruvate + HCO3- <=> ADP + Orthophosphate + Oxaloacetate (R00344, EC 6.4.1.1). Catalysed by pyruvate carboxylase subunit A: accC (N297_5622); pyruvate carboxylase subunit B: oadA (N297_5621).
4. Oxaloacetate <=> (S)-Malate. Reaction R00342. No gene is listed for this step.
5. (S)-Malate <=> Fumarate. Reaction R01082 (N297_4475, N297_4616, fumC), as in step 9 of module M00009.
6. Fumarate <=> Succinate. Reaction R02164 (sdhA, N297_1629, sdhC, sdhD), as in step 8 of module M00009.
7. Succinate <=> Succinyl-CoA. Reaction R00405 (sucD, sucC), as in step 7 of module M00009.
8. Succinyl-CoA <=> 2-Oxoglutarate. Reaction R01197. No gene is listed for this step.
9. 2-Oxoglutarate <=> Isocitrate. Reaction R00267 (icd, N297_2704), as in step 3 of module M00009.
10. Isocitrate <=> cis-Aconitate. Reaction R01900 (acnB, acnA), as in step 2 of module M00009.
11. cis-Aconitate <=> Citrate. Reaction R01325 (acnB, acnA), as in step 2 of module M00009.
12. Citrate <=> (3S)-Citryl-CoA. Reaction R01322. No gene is listed for this step.
13. (3S)-Citryl-CoA <=> Oxaloacetate + Acetyl-CoA. Reaction R00354. No gene is listed for this step.

[Methionine biosynthesis, aspartate => homoserine => methionine (module M00017, partly present)]
1. L-Aspartate <=> 4-Phospho-L-aspartate. Reaction R00480 (N297_932), as in step 1 of module M00016.
2. 4-Phospho-L-aspartate <=> L-Aspartate 4-semialdehyde. Reaction R02291 (asd), as in step 2 of module M00016.
3. L-Aspartate 4-semialdehyde <=> L-Homoserine. Reaction R01773 (N297_3860), as in step 3 of module M00018. Alternatively: Reaction R01775 (N297_3860), as in step 3 of module M00018.
4. L-Homoserine <=> O-Succinyl-L-homoserine. Succinyl-CoA + L-Homoserine <=> CoA + O-Succinyl-L-homoserine (R01777, EC 2.3.1.46). Catalysed by homoserine O-acetyltransferase/O-succinyltransferase: metX (N297_400).
5. O-Succinyl-L-homoserine <=> L-Cystathionine. Reaction R03260. No gene is listed for this step.
6. From the product of step 3: L-Homoserine <=> O-Phospho-L-homoserine. Reaction R01771 (thrH, thrB), as in step 4 of module M00018.
7. O-Phospho-L-homoserine <=> L-Cystathionine. Reaction R13363. No gene is listed for this step.
8. L-Cystathionine <=> L-Homocysteine. Reaction R01286. No gene is listed for this step.
9. L-Homocysteine <=> L-Methionine. 5-Methyltetrahydrofolate + L-Homocysteine <=> Tetrahydrofolate + L-Methionine (R00946, EC 2.1.1.13). Catalysed by 5-methyltetrahydrofolate--homocysteine methyltransferase: metH (N297_1900). Alternatively: 5-Methyltetrahydropteroyltri-L-glutamate + L-Homocysteine <=> Tetrahydropteroyltri-L-glutamate + L-Methionine (R04405, EC 2.1.1.14). Catalysed by 5-methyltetrahydropteroyltriglutamate--homocysteine methyltransferase: metE (N297_1989).

[C5 isoprenoid biosynthesis, non-mevalonate pathway (module M00096, partly present)]
1. D-Glyceraldehyde 3-phosphate + Pyruvate <=> 1-Deoxy-D-xylulose 5-phosphate. Pyruvate + D-Glyceraldehyde 3-phosphate <=> 1-Deoxy-D-xylulose 5-phosphate + CO2 (R05636, EC 2.2.1.7). Catalysed by 1-deoxy-D-xylulose-5-phosphate synthase: dxs (N297_4173).
2. 1-Deoxy-D-xylulose 5-phosphate <=> 2-C-Methyl-D-erythritol 4-phosphate. 2-C-Methyl-D-erythritol 4-phosphate + NADP+ <=> 1-Deoxy-D-xylulose 5-phosphate + NADPH + H+ (R05688, EC 1.1.1.267). Catalysed by 1-deoxy-D-xylulose-5-phosphate reductoisomerase: dxr (N297_3774).
3. 2-C-Methyl-D-erythritol 4-phosphate <=> 4-(Cytidine 5'-diphospho)-2-C-methyl-D-erythritol. 2-C-Methyl-D-erythritol 4-phosphate + CTP <=> 4-(Cytidine 5'-diphospho)-2-C-methyl-D-erythritol + Diphosphate (R05633, EC 2.7.7.60). Catalysed by 2-C-methyl-D-erythritol 4-phosphate cytidylyltransferase: ispD (N297_3757).
4. 4-(Cytidine 5'-diphospho)-2-C-methyl-D-erythritol <=> 2-Phospho-4-(cytidine 5'-diphospho)-2-C-methyl-D-erythritol. 4-(Cytidine 5'-diphospho)-2-C-methyl-D-erythritol + ATP <=> 2-Phospho-4-(cytidine 5'-diphospho)-2-C-methyl-D-erythritol + ADP (R05634, EC 2.7.1.148). Catalysed by 4-diphosphocytidyl-2-C-methyl-D-erythritol kinase: ispE (N297_4824).
